Pentose and glucuronate interconversions in Staphylococcus aureus M0695
Subsystem of AGORA2 Staphylococcus aureus M0695, a genome-scale metabolic model of Staphylococcus aureus M0695, version 2.01. It holds 3 reactions and 3 genes.

- L-arabinitol + NADP+ ⇌ L-arabinose + H+ + NADPH in the cytosol. L-arabinitol:NADP oxidoreductase (EC 1.1.1.21), encoded by B461_RS16460 or B461_RS11505.
- L-Ribulose 5-phosphate ⇌ L-Xylulose 5-phosphate in the cytosol. L-ribulose-5-phosphate 3-epimerase (EC 5.1.3.22, 5.-.-.-), encoded by 1213725.3.1117_38.peg.
- H2O + 2 NAD+ + UDPglucose ⇌ 3 H+ + 2 NADH + UDP-D-glucuronate in the cytosol. UDPglucoseNAD+ oxidoreductase (EC 1.1.1.22), no gene assigned.

Genes: B461_RS16460, B461_RS11505, 1213725.3.1117_38.peg